Phenylalanine metabolism in an organism or community that the file does not name
Subsystem of Prokaryote_Universal (emmamglass/reconstructor), a genome-scale metabolic model of an organism or community that the file does not name. It holds 118 reactions.
The model file names no subsystems; reactions are grouped by the subsystem or pathway that their identifiers have in BiGG, VMH, KEGG or MetaCyc, so a group may be only a fragment of its pathway.

- NAD + CoA + Acetaldehyde <=> NADH + Acetyl-CoA + H+ in the cytosol. acetaldehyde:NAD+ oxidoreductase (CoA-acetylating) (EC 1.2.1.10), no gene assigned.
- Acetyl-CoA + L-Phenylalanine => CoA + H+ + N-Acetyl-L-phenylalanine in the cytosol. Acetyl-CoA:L-phenylalanine N-acetyltransferase (EC 2.3.1.53), no gene assigned.
- Acetyl-CoA + Succinyl-CoA <=> CoA + 3-Oxoadipyl-CoA in the cytosol. Succinyl-CoA:acetyl-CoA C-acyltransferase (EC 2.3.1.-, 2.3.1.16, 2.3.1.174), no gene assigned.
- NAD + (3S)-3-Hydroxyadipyl-CoA <=> NADH + H+ + 3-Oxoadipyl-CoA in the cytosol. (S)-3-hydroxyacyl-CoA:NAD+ oxidoreductase (EC 1.1.1.157, 1.1.1.35), no gene assigned.
- NAD + (3S)-3-Hydroxyadipyl-CoA <=> NADH + H+ + 3-Oxoadipyl-CoA in the cytosol. 3-Hydroxyadipyl-Coa Dehydrogenase (EC 1.1.1.157, 1.1.1.35), no gene assigned.
- Acetyl-CoA + D-Phenylalanine => CoA + H+ + N-Acetyl-D-phenylalanine in the cytosol. Acetyl-CoA:D-amino-acid N-acetyltransferase (EC 2.3.1.36), no gene assigned.
- 4-Hydroxy-3-methoxyphenyl-beta-hydroxypropionyl-CoA <=> Acetyl-CoA + Vanillin in the cytosol. 3-Hydroxy-3-(4-Hydroxy-3-Methoxyphenyl)Propionyl-Coa:Vanillin Lyase (Acetyl-Coa-Forming) (EC 4.1.2.41), no gene assigned.
- CoA + (5Z)-7-carboxy-3-oxohept-5-enoyl-CoA <=> Acetyl-CoA + 5-Carboxy-2-pentenoyl-CoA in the cytosol. 3-oxo-5,6-dehydrosuberyl-CoA thiolase (EC 2.3.1.16), no gene assigned.
- NAD + CoA + Acetaldehyde <=> NADH + Acetyl-CoA + H+ in the cytosol. Acetaldehyde Dehydrogenase (Acetylating) (EC 1.2.1.10), no gene assigned.
- CoA + (5Z)-7-carboxy-3-oxohept-5-enoyl-CoA <=> Acetyl-CoA + 5-Carboxy-2-pentenoyl-CoA in the cytosol. 3-oxo-5,6-dehydrosuberyl-CoA thiolase (EC 2.3.1.16), no gene assigned.
- CoA + (5Z)-7-carboxy-3-oxohept-5-enoyl-CoA <=> Acetyl-CoA + 5-Carboxy-2-pentenoyl-CoA in the cytosol. 3-oxo-5,6-dehydrosuberyl-CoA thiolase (EC 2.3.1.16), no gene assigned.
- NAD + CoA + Acetaldehyde <=> NADH + Acetyl-CoA + H+ in the cytosol. Acetaldehyde Dehydrogenase (Acetylating) (EC 1.2.1.10), no gene assigned.
- NAD + CoA + Acetaldehyde <=> NADH + Acetyl-CoA + H+ in the cytosol. Acetaldehyde Dehydrogenase (Acetylating) (EC 1.2.1.10), no gene assigned.
- CoA + (5Z)-7-carboxy-3-oxohept-5-enoyl-CoA <=> Acetyl-CoA + 5-Carboxy-2-pentenoyl-CoA in the cytosol. 3-oxo-5,6-dehydrosuberyl-CoA thiolase (EC 2.3.1.16), no gene assigned.
- H2O + 5-Carboxy-2-pentenoyl-CoA <=> (3S)-3-Hydroxyadipyl-CoA in the cytosol. (3S)-3-hydroxyacyl-CoA hydro-lyase (EC 4.2.1.17), no gene assigned.
- (3S)-3-Hydroxyadipyl-CoA <=> H2O + 5-Carboxy-2-pentenoyl-CoA in the cytosol. 2,3-Dehydroadipyl-Coa Hydratase (EC 4.2.1.17), no gene assigned.
- GABA + Vanillin <=> 4-Oxobutanoate + Vanillylamine in the cytosol. Vanillylamine:Succinate-Semialdehyde Aminotransferase, no gene assigned.
- Vanillylamine + (E)-8-methyl-6-nonenoate <=> H2O + Capsaicin in the cytosol. R09091, no gene assigned.
- Vanillylamine + (E)-8-methyl-6-nonenoate <=> H2O + Capsaicin in the cytosol. R09091, no gene assigned.
- Pyruvate + Acetaldehyde <=> 4-Hydroxy-2-oxovalerate in the cytosol. 4-Hydroxy-2-Oxopentanoate Pyruvate-Lyase (Acetaldehyde-Forming) (EC 4.1.3.39), no gene assigned.
- H2O + Oxopent-4-enoate <=> 4-Hydroxy-2-oxovalerate in the cytosol. 2-oxopent-4-enoate hydratase (EC 4.2.1.80), no gene assigned.
- NADH + Acetate + 2 H+ + 4-Hydroxybenzoate <=> 2 H2O + NAD + 4-Coumarate in the cytosol. rxn00970, no gene assigned.
- NAD + PLCT <=> NADH + H+ + Phenylpyruvate in the cytosol. Phenyllactate:NAD+ oxidoreductase (EC 1.1.1.222, 1.1.1.237), no gene assigned.
- H2O + NAD + L-Phenylalanine <=> NADH + NH3 + H+ + Phenylpyruvate in the cytosol. L-phenylalanine:NAD+ oxidoreductase (deaminating) (EC 1.4.1.20), no gene assigned.
- Pyruvate + L-Phenylalanine <=> L-Alanine + Phenylpyruvate in the cytosol. L-Phenylalanine:Pyruvate Aminotransferase (EC 2.6.1.58), no gene assigned.
- Pyruvate + L-Phenylalanine <=> L-Alanine + Phenylpyruvate in the cytosol. 2.6.1.58-RXN, no gene assigned.
- 2-Oxoglutarate + L-Phenylalanine <=> L-Glutamate + Phenylpyruvate in the cytosol. L-Phenylalanine:2-oxoglutarate aminotransferase (EC 2.6.1.1, 2.6.1.5, 2.6.1.57), no gene assigned.
- 2-Oxoglutarate + L-Phenylalanine <=> L-Glutamate + Phenylpyruvate in the cytosol. L-Phenylalanine Aminotransferase (EC 2.6.1.1, 2.6.1.5, 2.6.1.57), no gene assigned.
- 2-Oxoglutarate + L-Phenylalanine <=> L-Glutamate + Phenylpyruvate in the cytosol. L-Phenylalanine Aminotransferase (EC 2.6.1.1, 2.6.1.5, 2.6.1.57), no gene assigned.
- L-Glutamate + Phenylpyruvate <=> 2-Oxoglutarate + L-Phenylalanine in the cytosol. Phenylalanine Transaminase (EC 2.6.1.1, 2.6.1.5, 2.6.1.57), no gene assigned.
- 2-Oxoglutarate + D-Phenylalanine <=> Phenylpyruvate + D-Glutamate in the cytosol. D-Phenylalanine:2-oxoglutarate aminotransferase (EC 2.6.1.21), no gene assigned.
- NADP + PLCT <=> NADPH + H+ + Phenylpyruvate in the cytosol. Phenyllactate:NADP+ oxidoreductase (EC 1.1.1.222, 1.1.1.237), no gene assigned.
- O2 + Phenylpyruvate => CO2 + 2-Hydroxyphenylacetate in the cytosol. Phenylpyruvate:oxygen oxidoreductase (hydroxylating,decarboxylating) (EC 1.13.11.27), no gene assigned.
- H+ + Phenylpyruvate => CO2 + alpha-Tolualdehyde in the cytosol. Phenylpyruvate Carboxy-Lyase (Phenylacetaldehyde-Forming) (EC 4.1.1.-, 4.1.1.43, 4.1.4.3), no gene assigned.
- H2O + NAD + alpha-Tolualdehyde <=> NADH + H+ + PACT in the cytosol. Phenylacetaldehyde:NAD+ oxidoreductase (EC 1.2.1.39, 1.2.1.5), no gene assigned.
- H2O + NADP + alpha-Tolualdehyde <=> NADPH + H+ + PACT in the cytosol. Aldehyde:NADP+ oxidoreductase (EC 1.2.1.5), no gene assigned.
- ATP + CoA + PACT => PPi + AMP + 2 H+ + Phenylacetyl-CoA in the cytosol. Phenylacetate:CoA ligase (EC 6.2.1.30), no gene assigned.
- L-Glutamine + Phenylacetyl-CoA => CoA + H+ + alpha-N-Phenylacetyl-L-glutamine in the cytosol. Phenylacetyl-CoA:L-glutamine alpha-N-phenylacetyltransferase (EC 2.3.1.14), no gene assigned.
- Glycine + Phenylacetyl-CoA => CoA + H+ + Phenylacetylglycine in the cytosol. Phenylacetyl-Coa:Glycine N-Phenylacetyltransferase (EC 2.3.1.13, 2.3.1.192), no gene assigned.
- H2O + 2 Chinone + Phenylacetyl-CoA <=> 2 Quinol + Phenylglyoxylyl-CoA in the cytosol. phenylacetyl-CoA:quinone oxidoreductase (EC 1.17.5.1), no gene assigned.
- H2O + Phenylglyoxylyl-CoA => CoA + H+ + Benzoylformate in the cytosol. phenylglyoxylyl-CoA hydrolase (EC 3.1.2.25), no gene assigned.
- NAD + CoA + Benzoylformate <=> NADH + CO2 + Benzoyl-CoA in the cytosol. Phenylglyoxylate:Nad+ Oxidoreductase (Coa Benzoylating) (EC 1.2.1.58), no gene assigned.
- Glycine + Benzoyl-CoA => CoA + H+ + Hippurate in the cytosol. Benzoyl-CoA:glycine N-benzoyltransferase (EC 2.3.1.71), no gene assigned.
- H2O + Hippurate <=> Glycine + Benzoate in the cytosol. N-Benzoylglycine amidohydrolase (EC 3.5.1.32), no gene assigned.
- NADH + Acetate + 2 H+ + Benzoate <=> 2 H2O + NAD + (E)-Cinnamate in the cytosol. rxn01039, no gene assigned.
- NADH + H+ + (E)-Cinnamate <=> NAD + Phenylpropanoate in the cytosol. Phenylpropanoate:NAD+ delta2-oxidoreductase (EC 1.3.1.31), no gene assigned.
- NADH + O2 + H+ + Phenylpropanoate => NAD + cis-3-(3-carboxyethyl)-3,5-cyclohexadiene-1,2-diol in the cytosol. 3-phenylpropanoate,NADH:oxygen oxidoreductase (2,3-hydroxylating) (EC 1.14.12.19), no gene assigned.
- NAD + cis-3-(3-carboxyethyl)-3,5-cyclohexadiene-1,2-diol => NADH + H+ + 2,3-Dihydroxyphenylpropanoate in the cytosol. 3-(Cis-5,6-Dihydroxycyclohexa-1,3-Dien-1-Yl)Propanoate:Nad+ Oxidoreductase (EC 1.3.1.87), no gene assigned.
- O2 + 2,3-Dihydroxyphenylpropanoate => H+ + 2-Hydroxy-6-oxonona-2,4-diene-1,9-dioate in the cytosol. 2,3-dihydroxypheylpropionate 1,2-dioxygenase (EC 1.13.11.16), no gene assigned.
- H2O + 2-Hydroxy-6-oxonona-2,4-diene-1,9-dioate => Succinate + H+ + Oxopent-4-enoate in the cytosol. 2-Hydroxy-6-Oxonona-2,4-Diene-1,9-Dioate Succinylhydrolase (EC 3.7.1.-, 3.7.1.14), no gene assigned.
- NADPH + O2 + H+ + (E)-Cinnamate => H2O + NADP + trans-2-Hydroxycinnamate in the cytosol. trans-Cinnamate,NADPH:oxygen oxidoreductase (2-hydroxylating) (EC 1.14.13.14), no gene assigned.
- NAD + Melilotate <=> NADH + H+ + trans-2-Hydroxycinnamate in the cytosol. 3-(2-Hydroxyphenyl)propanoate:NAD+ oxidoreductase (EC 1.3.1.11), no gene assigned.
- NADH + O2 + H+ + (E)-Cinnamate => NAD + cis-3-(3-Carboxyethenyl)-3,5-cyclohexadiene-1,2-diol in the cytosol. trans-Cinnamate,NADH:oxygen oxidoreductase (2,3-hydroxylating) (EC 1.14.12.19), no gene assigned.
- NAD + cis-3-(3-Carboxyethenyl)-3,5-cyclohexadiene-1,2-diol => NADH + H+ + 2,3-dihydroxicinnamic acid in the cytosol. (2E)-3-(Cis-5,6-Dihydroxycyclohexa-1,3-Dien-1-Yl)Prop-2-Enoate:Nad+ Oxidoreductase (EC 1.3.1.87), no gene assigned.
- O2 + 2,3-dihydroxicinnamic acid => H+ + 2-Hydroxy-6-ketononatrienedioate in the cytosol. 2,3-dihydroxycinnamate 1,2-dioxygenase (EC 1.13.11.16), no gene assigned.
- H2O + 2-Hydroxy-6-ketononatrienedioate => H+ + Fumarate + Oxopent-4-enoate in the cytosol. 2-hydroxy-6-ketononotrienedioate hydrolase (EC 3.7.1.-, 3.7.1.14), no gene assigned.
- NADH + Acetate + 2 H+ + Benzoate <=> 2 H2O + NAD + (E)-Cinnamate in the cytosol. R01426, no gene assigned.
- NADPH + O2 + H+ + (E)-Cinnamate => H2O + NADP + trans-2-Hydroxycinnamate in the cytosol. Trans-cinnamate 2-monooxygenase (EC 1.14.13.14), no gene assigned.
- NADPH + O2 + H+ + (E)-Cinnamate => H2O + NADP + trans-2-Hydroxycinnamate in the cytosol. Trans-cinnamate 2-monooxygenase (EC 1.14.13.14), no gene assigned.
- NADPH + O2 + H+ + Benzoate => H2O + NADP + SALC in the cytosol. benzoate,NADPH:oxygen oxidoreductase (2-hydroxylating) (EC 1.14.13.-), no gene assigned.
- NADPH + O2 + H+ + Phenylacetyl-CoA => H2O + NADP + 2-(1,2-Epoxy-1,2-dihydrophenyl)acetyl-CoA in the cytosol. Phenylacetyl-Coa:Oxygen Oxidoreductase (1,2-Epoxidizing) (EC 1.14.13.149), no gene assigned.
- H2O + Phenylacetyl-CoA => CoA + H+ + 2-phenylacetate in the cytosol. R09840 (EC 3.1.2.-), no gene assigned.
- H2O + NAD + alpha-Tolualdehyde <=> NADH + 2 H+ + 2-phenylacetate in the cytosol. Phenylacetaldehyde:Nad+ Oxidoreductase (EC 1.2.1.39), no gene assigned.
- H2O + NADP + alpha-Tolualdehyde <=> NADPH + 2 H+ + 2-phenylacetate in the cytosol. Aldehyde:Nadp+ Oxidoreductase, no gene assigned.
- ATP + CoA + 2-phenylacetate => PPi + AMP + H+ + Phenylacetyl-CoA in the cytosol. Phenylacetate:Coa Ligase (EC 6.2.1.30), no gene assigned.
- L-Glutamine + Phenylacetyl-CoA => CoA + H+ + alpha-N-Phenylacetyl-L-glutamine in the cytosol. Glutamine Phenylacetyltransferase (EC 2.3.1.14), no gene assigned.
- NADH + O2 + H+ + 2-phenylacetate => H2O + NAD + 2-Hydroxyphenylacetate in the cytosol. rxn39501_c, no gene assigned.
- H2O + H+ + 2-Phenylacetamide <=> NH3 + PACT in the cytosol. 2-phenylacetamide amidohydrolase (EC 3.5.1.4), no gene assigned.
- NADH + O2 + PACT => H2O + NAD + 2-Hydroxyphenylacetate in the cytosol. rxn03783 (EC 1.14.13.-), no gene assigned.
- H2O + NAD + alpha-Tolualdehyde <=> NADH + H+ + PACT in the cytosol. Aldehyde Dehydrogenase (Phenylacetaldehyde, Nad) (EC 1.2.1.39, 1.2.1.5), no gene assigned.
- ATP + CoA + PACT => PPi + AMP + 2 H+ + Phenylacetyl-CoA in the cytosol. Phenylacetate-Coa Ligase (EC 6.2.1.30), no gene assigned.
- H2O + H+ + 2-Phenylacetamide <=> NH3 + PACT in the cytosol. Probable Amidase (EC 3.5.1.4), no gene assigned.
- H2O + H+ + 2-Phenylacetamide <=> NH3 + PACT in the cytosol. Amidase (EC 3.5.1.4), no gene assigned.
- H2O + H+ + 2-Phenylacetamide <=> NH3 + PACT in the cytosol. 2-phenylacetamide amidohydrolase (EC 3.5.1.4), no gene assigned.
- NADH + O2 + PACT => H2O + NAD + 2-Hydroxyphenylacetate in the cytosol. R05487 (EC 1.14.13.-), no gene assigned.
- NADH + O2 + PACT => H2O + NAD + 2-Hydroxyphenylacetate in the cytosol. R05487 (EC 1.14.13.-), no gene assigned.
- NAD + 2-phenylethanol <=> NADH + H+ + alpha-Tolualdehyde in the cytosol. Phenylethylalcohol:NAD+ oxidoreductase (EC 1.1.1.1, 1.1.1.90), no gene assigned.
- NAD + 2-phenylethanol <=> NADH + H+ + alpha-Tolualdehyde in the cytosol. Phenylethylalcohol:NAD+ oxidoreductase (EC 1.1.1.1, 1.1.1.90), no gene assigned.
- NADH + H+ + alpha-Tolualdehyde <=> NAD + 2-phenylethanol in the cytosol. Phenylethylalcohol:NAD+ oxidoreductase (EC 1.1.1.1, 1.1.1.90), no gene assigned.
- NADH + H+ + alpha-Tolualdehyde <=> NAD + 2-phenylethanol in the cytosol. Phenylethylalcohol:NAD+ oxidoreductase (EC 1.1.1.1, 1.1.1.90), no gene assigned.
- NADH + H+ + alpha-Tolualdehyde <=> NAD + 2-phenylethanol in the cytosol. Phenylethylalcohol:NAD+ oxidoreductase (EC 1.1.1.1, 1.1.1.90), no gene assigned.
- Phenylpyruvate <=> enol-Phenylpyruvate in the cytosol. Phenylpyruvate keto-enol-isomerase (EC 5.3.2.1), no gene assigned.
- H+ + Phenylpyruvate => CO2 + alpha-Tolualdehyde in the cytosol. Phenylpyruvate Decarboxylase (EC 4.1.1.-, 4.1.1.43, 4.1.4.3), no gene assigned.
- O2 + Phenylpyruvate => CO2 + 2-Hydroxyphenylacetate in the cytosol. Phenylpyruvate:Oxygen Oxidoreductase (Hydroxylating,Decarboxylating) (EC 1.13.11.27), no gene assigned.
- O2 + Phenylpyruvate => CO2 + 2-Hydroxyphenylacetate in the cytosol. Phenylpyruvate Dioxygenase (EC 1.13.11.27), no gene assigned.
- O2 + Phenylpyruvate => CO2 + 2-Hydroxyphenylacetate in the cytosol. Phenylpyruvate Dioxygenase (EC 1.13.11.27), no gene assigned.
- H2O + ATP + L-Phenylalanine => PPi + AMP + 2 H+ + D-Phenylalanine in the cytosol. L-Phenylalanine racemase (ATP-hydrolysing) (EC 5.1.1.11), no gene assigned.
- H2O + O2 + L-Phenylalanine => NH3 + H2O2 + Phenylpyruvate in the cytosol. L-Phenylalanine:oxygen oxidoreductase (deaminating) (EC 1.4.3.2), no gene assigned.
- O2 + L-Phenylalanine => H2O + CO2 + 2-Phenylacetamide in the cytosol. L-Phenylalanine:oxygen 2-oxidoreductase (decarboxylating) (EC 1.11.1.21, 1.11.1.7, 1.13.12.9), no gene assigned.
- H2O + 2-Phenylacetamide => NH3 + 2-phenylacetate in the cytosol. 2-Phenylacetamide Amidohydrolase, no gene assigned.
- L-Phenylalanine => NH3 + (E)-Cinnamate in the cytosol. L-Phenylalanine Ammonia-Lyase (Trans-Cinnamate-Forming) (EC 4.3.1.24, 4.3.1.25, 4.3.1.5), no gene assigned.
- L-Phenylalanine + H+ => CO2 + Phenethylamine in the cytosol. L-Phenylalanine Carboxy-Lyase (Phenylethylamine-Forming) (EC 4.1.1.28, 4.1.1.53), no gene assigned.
- H2O + O2 + Phenethylamine => NH3 + H2O2 + alpha-Tolualdehyde in the cytosol. Phenethylamine:oxygen oxidoreductase (deaminating) (EC 1.4.3.21, 1.4.3.4, 1.4.3.6), no gene assigned.
- H2O + O2 + Phenethylamine => NH3 + H2O2 + alpha-Tolualdehyde in the cytosol. Aminephen-Rxn.P (EC 1.4.3.21, 1.4.3.4, 1.4.3.6), no gene assigned.
- H2O + O2 + Phenethylamine => NH3 + H2O2 + alpha-Tolualdehyde in the cytosol. Phenethylamine Oxidase (EC 1.4.3.21, 1.4.3.4, 1.4.3.6), no gene assigned.
- O2 + L-Phenylalanine + Tetrahydrobiopterin => H2O + L-Tyrosine + Dihydrobiopterin in the cytosol. L-Phenylalanine,Tetrahydrobiopterin:Oxygen Oxidoreductase (4-Hydroxylating) (EC 1.14.16.1), no gene assigned.
- O2 + L-Phenylalanine => H2O + CO2 + 2-Phenylacetamide in the cytosol. L-phenylalanine:oxygen oxidoreductase (decarboxylating) (EC 1.11.1.21, 1.11.1.7, 1.13.12.9), no gene assigned.
- L-Phenylalanine => NH3 + (E)-Cinnamate in the cytosol. Phenylalanine Ammonia-Lyase (EC 4.3.1.24, 4.3.1.25, 4.3.1.5), no gene assigned.
- L-Phenylalanine => NH3 + (E)-Cinnamate in the cytosol. Phenylalanine Ammonia-Lyase (EC 4.3.1.24, 4.3.1.25, 4.3.1.5), no gene assigned.
- L-Phenylalanine => NH3 + (E)-Cinnamate in the cytosol. Phenylalanine Ammonia-Lyase (EC 4.3.1.24, 4.3.1.25, 4.3.1.5), no gene assigned.
- L-Phenylalanine => NH3 + (E)-Cinnamate in the cytosol. Phenylalanine Ammonia-Lyase (EC 4.3.1.24, 4.3.1.25, 4.3.1.5), no gene assigned.
- O2 + L-Phenylalanine => H2O + CO2 + 2-Phenylacetamide in the cytosol. L-Phenylalanine:Oxygen Oxidoreductase (Decarboxylating) (EC 1.11.1.21, 1.11.1.7, 1.13.12.9), no gene assigned.
- S-Adenosyl-L-methionine + Caffeoyl-CoA <=> S-Adenosyl-homocysteine + H+ + Feruloyl-CoA in the cytosol. S-Adenosyl-L-methionine:caffeoyl-CoA 3-O-methyltransferase (EC 2.1.1.104), no gene assigned.
- S-Adenosyl-L-methionine + Cathine <=> S-Adenosyl-homocysteine + H+ + (+)-Pseudoephedrine in the cytosol. S-Adenosyl-L-Methionine:D-Cathine N-Methyltransferase (EC 2.1.1.-), no gene assigned.
- S-Adenosyl-L-methionine + Norephedrine <=> S-Adenosyl-homocysteine + H+ + Ephedrine in the cytosol. S-Adenosyl-L-Methionine:Norephedrine N-Methyltransferase (EC 2.1.1.-), no gene assigned.
- S-Adenosyl-L-methionine + Caffeoyl-CoA <=> S-Adenosyl-homocysteine + H+ + Feruloyl-CoA in the cytosol. Caffeoyl-CoA O-methyltransferase (EC 2.1.1.104), no gene assigned.
- S-Adenosyl-L-methionine + (-)-Norephedrine <=> S-Adenosyl-homocysteine + H+ + Ephedrine in the cytosol. S-Adenosyl-L-Methionine:Norephedrine N-Methyltransferase, no gene assigned.
- NAD + Ephedrine <=> NADH + H+ + (R)-2-Methylimino-1-phenylpropan-1-ol in the cytosol. (-)-Ephedrine:NAD+ 2-oxidoreductase (EC 1.5.1.18), no gene assigned.
- H2O + Feruloyl-CoA <=> 4-Hydroxy-3-methoxyphenyl-beta-hydroxypropionyl-CoA in the cytosol. trans-feruloyl-CoA hydro-lyase (EC 4.2.1.101), no gene assigned.
- NADH + O2 + H+ + Melilotate => H2O + NAD + 2,3-Dihydroxyphenylpropanoate in the cytosol. 3-(2-Hydroxyphenyl)Propanoate,Nadh2:Oxygen Oxidoreductase(3-Hydroxylating) (EC 1.14.13.4), no gene assigned.
- NADH + O2 + H+ + Dihydro-3-coumaric acid => H2O + NAD + 2,3-Dihydroxyphenylpropanoate in the cytosol. 3-(3-Hydroxyphenyl)Propanoate,Nadh:Oxygen Oxidoreductase (2-Hydroxylating) (EC 1.14.13.127), no gene assigned.
- NADH + O2 + H+ + 3-Coumaric acid => H2O + NAD + 2,3-dihydroxicinnamic acid in the cytosol. (2E)-3-(3-Hydroxyphenyl)Prop-2-Enoate,Nadh:Oxygen Oxidoreductase (2-Hydroxylating) (EC 1.14.13.127), no gene assigned.
- Cathine => 2 H+ + Cathinone in the cytosol. rxn12109, no gene assigned.
- Norephedrine => 2 H+ + Cathinone in the cytosol. rxn12111, no gene assigned.
- H2O + 2-Oxepin-2(3H)-ylideneacetyl-CoA <=> (5Z)-3,8-dioxooct-5-enoyl-CoA in the cytosol. 2-oxepin-2(3H)-ylideneacetyl-CoA hydrolyase (EC 3.3.2.12, 3.7.1.16), no gene assigned.
- H2O + NADP + (5Z)-3,8-dioxooct-5-enoyl-CoA <=> NADPH + 2 H+ + (5Z)-7-carboxy-3-oxohept-5-enoyl-CoA in the cytosol. 3-Oxo-5,6-Dehydrosuberyl-Coa Semialdehyde:Nadp+ Oxidoreductase (EC 1.17.1.7, 1.2.1.91), no gene assigned.
- 2-Oxepin-2(3H)-ylideneacetyl-CoA => 2-(1,2-Epoxy-1,2-dihydrophenyl)acetyl-CoA in the cytosol. 2-(1,2-Epoxy-1,2-Dihydrophenyl)Acetyl-Coa Isomerase (EC 5.3.3.18), no gene assigned.
- (-)-Norephedrine => 2 H+ + Cathinone in the cytosol. rxn39902_c, no gene assigned.